Lactobacillus plantarum strain RI-140 (Tjmoutinho/Lactobacillus): Pentose and glucuronate interconversions
Organism: Lactiplantibacillus plantarum
13 reactions and 19 genes.
The model file names no subsystems; reactions are grouped by the subsystem or pathway that their identifiers have in BiGG, VMH, KEGG or MetaCyc, so a group may be only a fragment of its pathway.

1. Xylitol:NAD+ 2-oxidoreductase (D-xylulose-forming), EC 1.1.1.9
   NAD + Xylitol <-> NADH + H+ + D-Lyxulose  (cytosol)
   Genes: 1590_._369_._peg_._3038

2. D-xylose aldose-ketose-isomerase, EC 5.3.1.5
   Xylose <-> D-Lyxulose  (cytosol)
   Genes: 1590_._369_._peg_._1693 or 1590_._369_._peg_._3069

3. ATP:D-ribulose 5-phosphotransferase, EC 2.7.1.16, 2.7.1.47
   ATP + D-Ribulose <-> ADP + H+ + D-Ribulose5-phosphate  (cytosol)
   Genes: 1590_._369_._peg_._842 or 1590_._369_._peg_._766

4. UTP:alpha-D-glucose-1-phosphate uridylyltransferase, EC 2.7.7.9
   UTP + Glucose-1-phosphate <-> PPi + UDP-glucose  (cytosol)
   Genes: 1590_._369_._peg_._1753

5. rxn05122, EC 3.2.1.67
   H2O + Digalacturonate <-> 2 D-Galacturonate  (cytosol)
   Genes: 1590_._369_._peg_._3083

6. 2-Dehydro-3-deoxy-D-gluconate:NAD+ 5-oxidoreductase, EC 1.1.1.125, 1.1.1.127
   NAD + 2-keto-3-deoxygluconate <-> NADH + H+ + 2,5-Diketo-3-deoxy-D-gluconate  (cytosol)
   Genes: 1590_._369_._peg_._1208 or 1590_._369_._peg_._1208

7. ATP:L-xylulose 1-phosphotransferase, EC 2.7.1.5
   ATP + L-Lyxulose <-> ADP + H+ + L-Xylulose 1-phosphate  (cytosol)
   Genes: 1590_._369_._peg_._877

8. L-xylulose 1-phosphate glycolaldehyde-lyase (glycerone-phosphate-forming), EC 4.1.2.19
   L-Xylulose 1-phosphate <-> Glycerone-phosphate + Glycolaldehyde  (cytosol)
   Genes: 1590_._369_._peg_._415 or 1590_._369_._peg_._836

9. L-Arabitol:NADP+ 1-oxidoreductase, EC 1.1.1.21
   NADP + L-Lyxitol <-> NADPH + H+ + L-Arabinose  (cytosol)
   Genes: 1590_._369_._peg_._1122 or 1590_._369_._peg_._2370 or 1590_._369_._peg_._789

10. L-Arabinose aldose-ketose-isomerase, EC 5.3.1.4
   L-Arabinose <-> L-Ribulose  (cytosol)
   Genes: 1590_._369_._peg_._840 or 1590_._369_._peg_._2495

11. ATP:L-ribulose 5-phosphotransferase, EC 2.7.1.16
   ATP + L-Ribulose <-> ADP + H+ + L-ribulose-5-phosphate  (cytosol)
   Genes: 1590_._369_._peg_._842

12. L-ribulose-5-phosphate 4-epimerase, EC 5.1.3.4
   L-ribulose-5-phosphate <-> D-Xylulose5-phosphate  (cytosol)
   Genes: 1590_._369_._peg_._841

13. L-ribulose-5-phosphate 3-epimerase, EC 5.-.-.-, 5.1.3.1, 5.1.3.22
   L-ribulose-5-phosphate <-> L-Xylulose 5-phosphate  (cytosol)
   Genes: 1590_._369_._peg_._1196 or 1590_._369_._peg_._2006

Genes: 1590_._369_._peg_._3038, 1590_._369_._peg_._841, 1590_._369_._peg_._842, 1590_._369_._peg_._766, 1590_._369_._peg_._840, 1590_._369_._peg_._2495, 1590_._369_._peg_._1693, 1590_._369_._peg_._3069, 1590_._369_._peg_._1753, 1590_._369_._peg_._3083, 1590_._369_._peg_._1208, 1590_._369_._peg_._877, 1590_._369_._peg_._1196, 1590_._369_._peg_._2006, 1590_._369_._peg_._1122, 1590_._369_._peg_._2370, 1590_._369_._peg_._789, 1590_._369_._peg_._415, 1590_._369_._peg_._836